Pathway: Metabolic pathways - Endozoicomonas montiporae (part 1 of 8)
KEGG pathway emp01100
Organism: Endozoicomonas montiporae (Prokaryotes > Bacteria > other Gammaproteobacteria > Endozoicomonas)
Genes are placed on KEGG's reference pathway by orthology. The organism may not use every step.
Class: Pathway map

[Fatty acid biosynthesis, elongation (module M00083, complete in this genome)]
Step 1: Acetyl-[acyl-carrier protein] + Malonyl-[acyl-carrier protein] <=> Acetoacetyl-[acp]. Acetyl-[acyl-carrier protein] + Malonyl-[acyl-carrier protein] <=> Acetoacetyl-[acp] + CO2 + Acyl-carrier protein (R04355, EC 2.3.1.179, 2.3.1.41). Catalysed by 3-oxoacyl-[acyl-carrier-protein] synthase I: fabB1 (EZMO1_2666); 3-oxoacyl-[acyl-carrier-protein] synthase II: fabF (EZMO1_2978).
Step 2: Acetoacetyl-[acp] <=> (3R)-3-Hydroxybutanoyl-[acyl-carrier protein]. (3R)-3-Hydroxybutanoyl-[acyl-carrier protein] + NADP+ <=> Acetoacetyl-[acp] + NADPH + H+ (R04533, EC 1.1.1.100). Catalysed by 3-oxoacyl-[acyl-carrier protein] reductase: fabG3 (EZMO1_2980), fabG4 (EZMO1_3698).
Step 3: (3R)-3-Hydroxybutanoyl-[acyl-carrier protein] <=> But-2-enoyl-[acyl-carrier protein]. (3R)-3-Hydroxybutanoyl-[acyl-carrier protein] <=> But-2-enoyl-[acyl-carrier protein] + H2O (R04428, EC 4.2.1.59). Catalysed by 3-hydroxyacyl-[acyl-carrier protein] dehydratase / trans-2-decenoyl-[acyl-carrier protein] isomerase: fabA1 (EZMO1_2665); 3-hydroxyacyl-[acyl-carrier-protein] dehydratase: fabZ (EZMO1_2032).
Step 4: But-2-enoyl-[acyl-carrier protein] <=> Butyryl-[acp]. Butyryl-[acp] + NAD+ <=> But-2-enoyl-[acyl-carrier protein] + NADH + H+ (R04429, EC 1.3.1.9). Catalysed by enoyl-[acyl-carrier protein] reductase / trans-2-enoyl-CoA reductase (NAD+): fabV (EZMO1_1170).
Step 5: Butyryl-[acp] + Malonyl-[acyl-carrier protein] <=> 3-Oxohexanoyl-[acp]. Butyryl-[acp] + Malonyl-[acyl-carrier protein] <=> 3-Oxohexanoyl-[acp] + CO2 + Acyl-carrier protein (R04952, EC 2.3.1.179, 2.3.1.41). Catalysed by 3-oxoacyl-[acyl-carrier-protein] synthase I: fabB1; 3-oxoacyl-[acyl-carrier-protein] synthase II: fabF.
Step 6: 3-Oxohexanoyl-[acp] <=> (3R)-3-Hydroxyhexanoyl-[acyl-carrier protein]. (3R)-3-Hydroxyhexanoyl-[acyl-carrier protein] + NADP+ <=> 3-Oxohexanoyl-[acp] + NADPH + H+ (R04953, EC 1.1.1.100). Catalysed by 3-oxoacyl-[acyl-carrier protein] reductase: fabG3, fabG4.
Step 7: (3R)-3-Hydroxyhexanoyl-[acyl-carrier protein] <=> trans-Hex-2-enoyl-[acp]. (3R)-3-Hydroxyhexanoyl-[acyl-carrier protein] <=> trans-Hex-2-enoyl-[acp] + H2O (R04954, EC 4.2.1.59). Catalysed by 3-hydroxyacyl-[acyl-carrier protein] dehydratase / trans-2-decenoyl-[acyl-carrier protein] isomerase: fabA1; 3-hydroxyacyl-[acyl-carrier-protein] dehydratase: fabZ.
Step 8: trans-Hex-2-enoyl-[acp] <=> Hexanoyl-[acp]. Hexanoyl-[acp] + NAD+ <=> trans-Hex-2-enoyl-[acp] + NADH + H+ (R04955, EC 1.3.1.9). Catalysed by enoyl-[acyl-carrier protein] reductase / trans-2-enoyl-CoA reductase (NAD+): fabV.
Step 9: Hexanoyl-[acp] + Malonyl-[acyl-carrier protein] <=> 3-Oxooctanoyl-[acp]. Hexanoyl-[acp] + Malonyl-[acyl-carrier protein] <=> 3-Oxooctanoyl-[acp] + CO2 + Acyl-carrier protein (R04957, EC 2.3.1.179, 2.3.1.41). Catalysed by 3-oxoacyl-[acyl-carrier-protein] synthase I: fabB1; 3-oxoacyl-[acyl-carrier-protein] synthase II: fabF.
Step 10: 3-Oxooctanoyl-[acp] <=> (3R)-3-Hydroxyoctanoyl-[acyl-carrier protein]. (3R)-3-Hydroxyoctanoyl-[acyl-carrier protein] + NADP+ <=> 3-Oxooctanoyl-[acp] + NADPH + H+ (R04536, EC 1.1.1.100). Catalysed by 3-oxoacyl-[acyl-carrier protein] reductase: fabG3, fabG4.
Step 11: (3R)-3-Hydroxyoctanoyl-[acyl-carrier protein] <=> trans-Oct-2-enoyl-[acp]. (3R)-3-Hydroxyoctanoyl-[acyl-carrier protein] <=> trans-Oct-2-enoyl-[acp] + H2O (R04537, EC 4.2.1.59). Catalysed by 3-hydroxyacyl-[acyl-carrier protein] dehydratase / trans-2-decenoyl-[acyl-carrier protein] isomerase: fabA1; 3-hydroxyacyl-[acyl-carrier-protein] dehydratase: fabZ.
Step 12: trans-Oct-2-enoyl-[acp] <=> Octanoyl-[acp]. Octanoyl-[acp] + NAD+ <=> trans-Oct-2-enoyl-[acp] + NADH + H+ (R04958, EC 1.3.1.9). Catalysed by enoyl-[acyl-carrier protein] reductase / trans-2-enoyl-CoA reductase (NAD+): fabV.
Step 13: Octanoyl-[acp] + Malonyl-[acyl-carrier protein] <=> 3-Oxodecanoyl-[acp]. Octanoyl-[acp] + Malonyl-[acyl-carrier protein] <=> 3-Oxodecanoyl-[acp] + CO2 + Acyl-carrier protein (R04960, EC 2.3.1.179, 2.3.1.41). Catalysed by 3-oxoacyl-[acyl-carrier-protein] synthase I: fabB1; 3-oxoacyl-[acyl-carrier-protein] synthase II: fabF.
Step 14: 3-Oxodecanoyl-[acp] <=> (3R)-3-Hydroxydecanoyl-[acyl-carrier protein]. (3R)-3-Hydroxydecanoyl-[acyl-carrier protein] + NADP+ <=> 3-Oxodecanoyl-[acp] + NADPH (R04534, EC 1.1.1.100). Catalysed by 3-oxoacyl-[acyl-carrier protein] reductase: fabG3, fabG4.
Step 15: (3R)-3-Hydroxydecanoyl-[acyl-carrier protein] <=> trans-Dec-2-enoyl-[acp]. (3R)-3-Hydroxydecanoyl-[acyl-carrier protein] <=> trans-Dec-2-enoyl-[acp] + H2O (R04535, EC 4.2.1.59). Catalysed by 3-hydroxyacyl-[acyl-carrier protein] dehydratase / trans-2-decenoyl-[acyl-carrier protein] isomerase: fabA1; 3-hydroxyacyl-[acyl-carrier-protein] dehydratase: fabZ.
Step 16: trans-Dec-2-enoyl-[acp] <=> Decanoyl-[acp]. Decanoyl-[acp] + NAD+ <=> trans-Dec-2-enoyl-[acp] + NADH + H+ (R04961, EC 1.3.1.9). Catalysed by enoyl-[acyl-carrier protein] reductase / trans-2-enoyl-CoA reductase (NAD+): fabV.
Step 17: Decanoyl-[acp] + Malonyl-[acyl-carrier protein] <=> 3-Oxododecanoyl-[acp]. Decanoyl-[acp] + Malonyl-[acyl-carrier protein] <=> 3-Oxododecanoyl-[acp] + CO2 + Acyl-carrier protein (R04963, EC 2.3.1.179, 2.3.1.41). Catalysed by 3-oxoacyl-[acyl-carrier-protein] synthase I: fabB1; 3-oxoacyl-[acyl-carrier-protein] synthase II: fabF.
Step 18: 3-Oxododecanoyl-[acp] <=> (3R)-3-Hydroxydodecanoyl-[acyl-carrier protein]. (3R)-3-Hydroxydodecanoyl-[acyl-carrier protein] + NADP+ <=> 3-Oxododecanoyl-[acp] + NADPH + H+ (R04964, EC 1.1.1.100). Catalysed by 3-oxoacyl-[acyl-carrier protein] reductase: fabG3, fabG4.
Step 19: (3R)-3-Hydroxydodecanoyl-[acyl-carrier protein] <=> trans-Dodec-2-enoyl-[acp]. (3R)-3-Hydroxydodecanoyl-[acyl-carrier protein] <=> trans-Dodec-2-enoyl-[acp] + H2O (R04965, EC 4.2.1.59). Catalysed by 3-hydroxyacyl-[acyl-carrier protein] dehydratase / trans-2-decenoyl-[acyl-carrier protein] isomerase: fabA1; 3-hydroxyacyl-[acyl-carrier-protein] dehydratase: fabZ.
Step 20: trans-Dodec-2-enoyl-[acp] <=> Dodecanoyl-[acyl-carrier protein]. Dodecanoyl-[acyl-carrier protein] + NAD+ <=> trans-Dodec-2-enoyl-[acp] + NADH + H+ (R04724, EC 1.3.1.9). Catalysed by enoyl-[acyl-carrier protein] reductase / trans-2-enoyl-CoA reductase (NAD+): fabV.
Step 21: Dodecanoyl-[acyl-carrier protein] + Malonyl-[acyl-carrier protein] <=> 3-Oxotetradecanoyl-[acp]. Dodecanoyl-[acyl-carrier protein] + Malonyl-[acyl-carrier protein] <=> 3-Oxotetradecanoyl-[acp] + CO2 + Acyl-carrier protein (R04726, EC 2.3.1.179, 2.3.1.41). Catalysed by 3-oxoacyl-[acyl-carrier-protein] synthase I: fabB1; 3-oxoacyl-[acyl-carrier-protein] synthase II: fabF.
Step 22: 3-Oxotetradecanoyl-[acp] <=> (3R)-3-Hydroxytetradecanoyl-[acyl-carrier protein]. (3R)-3-Hydroxytetradecanoyl-[acyl-carrier protein] + NADP+ <=> 3-Oxotetradecanoyl-[acp] + NADPH + H+ (R04566, EC 1.1.1.100). Catalysed by 3-oxoacyl-[acyl-carrier protein] reductase: fabG3, fabG4.
Step 23: (3R)-3-Hydroxytetradecanoyl-[acyl-carrier protein] <=> trans-Tetradec-2-enoyl-[acp]. (3R)-3-Hydroxytetradecanoyl-[acyl-carrier protein] <=> trans-Tetradec-2-enoyl-[acp] + H2O (R04568, EC 4.2.1.59). Catalysed by 3-hydroxyacyl-[acyl-carrier protein] dehydratase / trans-2-decenoyl-[acyl-carrier protein] isomerase: fabA1; 3-hydroxyacyl-[acyl-carrier-protein] dehydratase: fabZ.
Step 24: trans-Tetradec-2-enoyl-[acp] <=> Tetradecanoyl-[acp]. Tetradecanoyl-[acp] + NAD+ <=> trans-Tetradec-2-enoyl-[acp] + NADH + H+ (R04966, EC 1.3.1.9). Catalysed by enoyl-[acyl-carrier protein] reductase / trans-2-enoyl-CoA reductase (NAD+): fabV.
Step 25: Tetradecanoyl-[acp] + Malonyl-[acyl-carrier protein] <=> 3-Oxohexadecanoyl-[acp]. Tetradecanoyl-[acp] + Malonyl-[acyl-carrier protein] <=> 3-Oxohexadecanoyl-[acp] + CO2 + Acyl-carrier protein (R04968, EC 2.3.1.179, 2.3.1.41). Catalysed by 3-oxoacyl-[acyl-carrier-protein] synthase I: fabB1; 3-oxoacyl-[acyl-carrier-protein] synthase II: fabF.
Step 26: 3-Oxohexadecanoyl-[acp] <=> (3R)-3-Hydroxypalmitoyl-[acyl-carrier protein]. (3R)-3-Hydroxypalmitoyl-[acyl-carrier protein] + NADP+ <=> 3-Oxohexadecanoyl-[acp] + NADPH + H+ (R04543, EC 1.1.1.100). Catalysed by 3-oxoacyl-[acyl-carrier protein] reductase: fabG3, fabG4.
Step 27: (3R)-3-Hydroxypalmitoyl-[acyl-carrier protein] <=> trans-Hexadec-2-enoyl-[acp]. (3R)-3-Hydroxypalmitoyl-[acyl-carrier protein] <=> trans-Hexadec-2-enoyl-[acp] + H2O (R04544, EC 4.2.1.59). Catalysed by 3-hydroxyacyl-[acyl-carrier protein] dehydratase / trans-2-decenoyl-[acyl-carrier protein] isomerase: fabA1; 3-hydroxyacyl-[acyl-carrier-protein] dehydratase: fabZ.
Step 28: trans-Hexadec-2-enoyl-[acp] <=> Hexadecanoyl-[acp]. Hexadecanoyl-[acp] + NAD+ <=> trans-Hexadec-2-enoyl-[acp] + NADH + H+ (R04969, EC 1.3.1.9). Catalysed by enoyl-[acyl-carrier protein] reductase / trans-2-enoyl-CoA reductase (NAD+): fabV.

[Tetrahydrofolate biosynthesis, GTP => THF (module M00126, complete in this genome)]
Step 1: GTP <=> Formamidopyrimidine nucleoside triphosphate. GTP + H2O <=> Formamidopyrimidine nucleoside triphosphate (R00428, EC 3.5.4.16). Catalysed by GTP cyclohydrolase IA: gch1 (EZMO1_4091).
Step 2: Formamidopyrimidine nucleoside triphosphate <=> 2,5-Diaminopyrimidine nucleoside triphosphate. Formamidopyrimidine nucleoside triphosphate + H2O <=> 2,5-Diaminopyrimidine nucleoside triphosphate + Formate (R05046, EC 3.5.4.16). Catalysed by GTP cyclohydrolase IA: gch1.
Step 3: 2,5-Diaminopyrimidine nucleoside triphosphate <=> 2,5-Diamino-6-(5'-triphosphoryl-3',4'-trihydroxy-2'-oxopentyl)-amino-4-oxopyrimidine (R05048, EC 3.5.4.16). Catalysed by GTP cyclohydrolase IA: gch1.
Step 4: 2,5-Diamino-6-(5'-triphosphoryl-3',4'-trihydroxy-2'-oxopentyl)-amino-4-oxopyrimidine <=> 7,8-Dihydroneopterin 3'-triphosphate. 7,8-Dihydroneopterin 3'-triphosphate + H2O <=> 2,5-Diamino-6-(5'-triphosphoryl-3',4'-trihydroxy-2'-oxopentyl)-amino-4-oxopyrimidine (R04639, EC 3.5.4.16). Catalysed by GTP cyclohydrolase IA: gch1.
Step 5: 7,8-Dihydroneopterin 3'-triphosphate <=> Dihydroneopterin phosphate. Reaction R04638. No gene is listed for this step.
Step 6: Dihydroneopterin phosphate <=> 7,8-Dihydroneopterin. Reaction R04621. No gene is listed for this step.
Alternative to steps 5-6: 7,8-Dihydroneopterin 3'-triphosphate <=> 7,8-Dihydroneopterin. 7,8-Dihydroneopterin 3'-triphosphate + 3 H2O <=> 7,8-Dihydroneopterin + 3 Orthophosphate (R04620, EC 3.1.3.1). Catalysed by alkaline phosphatase: ppb (EZMO1_3839).
Step 7: 7,8-Dihydroneopterin <=> 6-(Hydroxymethyl)-7,8-dihydropterin. 7,8-Dihydroneopterin <=> Glycolaldehyde + 6-(Hydroxymethyl)-7,8-dihydropterin (R03504, EC 4.1.2.25). Catalysed by 7,8-dihydroneopterin aldolase/epimerase/oxygenase: folB (EZMO1_4256).
Step 8: 6-(Hydroxymethyl)-7,8-dihydropterin <=> 6-Hydroxymethyl-7,8-dihydropterin diphosphate. ATP + 6-(Hydroxymethyl)-7,8-dihydropterin <=> AMP + 6-Hydroxymethyl-7,8-dihydropterin diphosphate (R03503, EC 2.7.6.3). Catalysed by 2-amino-4-hydroxy-6-hydroxymethyldihydropteridine diphosphokinase: folK1 (EZMO1_4255), folK2 (EZMO1_4672).
Step 9: From the product of step 7: 6-(Hydroxymethyl)-7,8-dihydropterin <=> Dihydropteroate. 6-(Hydroxymethyl)-7,8-dihydropterin + 4-Aminobenzoate <=> Dihydropteroate + H2O (R03066, EC 2.5.1.15). Catalysed by dihydropteroate synthase: folP (EZMO1_4280).
Step 10: From the product of step 8: 6-Hydroxymethyl-7,8-dihydropterin diphosphate <=> Dihydropteroate. 6-Hydroxymethyl-7,8-dihydropterin diphosphate + 4-Aminobenzoate <=> Diphosphate + Dihydropteroate (R03067, EC 2.5.1.15). Catalysed by dihydropteroate synthase: folP.
Step 11: Dihydropteroate <=> Dihydrofolate. ATP + Dihydropteroate + L-Glutamate <=> ADP + Orthophosphate + Dihydrofolate (R02237, EC 6.3.2.12, 6.3.2.17). Catalysed by dihydrofolate synthase / folylpolyglutamate synthase: folC (EZMO1_2793).
Step 12: Dihydrofolate <=> Tetrahydrofolate. Tetrahydrofolate + NAD+ <=> Dihydrofolate + NADH + H+ (R00936, EC 1.5.1.3). Catalysed by dihydrofolate reductase: folA (EZMO1_4541). Alternatively: Tetrahydrofolate + NADP+ <=> Dihydrofolate + NADPH + H+ (R00939, EC 1.5.1.3). Catalysed by dihydrofolate reductase: folA.

[De novo purine biosynthesis, PRPP + glutamine => IMP (module M00048, complete in this genome)]
Step 1: 5-Phospho-alpha-D-ribose 1-diphosphate + L-Glutamine <=> 5-Phosphoribosylamine. 5-Phosphoribosylamine + Diphosphate + L-Glutamate <=> L-Glutamine + 5-Phospho-alpha-D-ribose 1-diphosphate + H2O (R01072, EC 2.4.2.14). Catalysed by amidophosphoribosyltransferase: purF (EZMO1_2773).
Step 2: 5-Phosphoribosylamine <=> 5'-Phosphoribosylglycinamide. ATP + 5-Phosphoribosylamine + Glycine <=> ADP + Orthophosphate + 5'-Phosphoribosylglycinamide (R04144, EC 6.3.4.13). Catalysed by phosphoribosylamine---glycine ligase: purD (EZMO1_3927).
Step 3: 5'-Phosphoribosylglycinamide <=> 5'-Phosphoribosyl-N-formylglycinamide. 10-Formyltetrahydrofolate + 5'-Phosphoribosylglycinamide <=> Tetrahydrofolate + 5'-Phosphoribosyl-N-formylglycinamide (R04325, EC 2.1.2.2). Catalysed by phosphoribosylglycinamide formyltransferase 1: purN (EZMO1_3127). Alternatively: Formate + ATP + 5'-Phosphoribosylglycinamide <=> ADP + Orthophosphate + 5'-Phosphoribosyl-N-formylglycinamide (R06974, EC 6.3.1.21). Catalysed by phosphoribosylglycinamide formyltransferase 2: purT (EZMO1_3111).
Step 4: 5'-Phosphoribosyl-N-formylglycinamide <=> 2-(Formamido)-N1-(5'-phosphoribosyl)acetamidine. ATP + 5'-Phosphoribosyl-N-formylglycinamide + L-Glutamine + H2O <=> ADP + Orthophosphate + 2-(Formamido)-N1-(5'-phosphoribosyl)acetamidine + L-Glutamate (R04463, EC 6.3.5.3). Catalysed by phosphoribosylformylglycinamidine synthase: purL (EZMO1_3377).
Step 5: 2-(Formamido)-N1-(5'-phosphoribosyl)acetamidine <=> Aminoimidazole ribotide. ATP + 2-(Formamido)-N1-(5'-phosphoribosyl)acetamidine <=> ADP + Orthophosphate + Aminoimidazole ribotide (R04208, EC 6.3.3.1). Catalysed by phosphoribosylformylglycinamidine cyclo-ligase: purM (EZMO1_3126).
Step 6: Aminoimidazole ribotide <=> 5-Carboxyamino-1-(5-phospho-D-ribosyl)imidazole. ATP + Aminoimidazole ribotide + HCO3- <=> ADP + Orthophosphate + 5-Carboxyamino-1-(5-phospho-D-ribosyl)imidazole (R07404, EC 6.3.4.18). Catalysed by 5-(carboxyamino)imidazole ribonucleotide synthase: purK (EZMO1_0275).
Step 7: 5-Carboxyamino-1-(5-phospho-D-ribosyl)imidazole <=> 1-(5-Phospho-D-ribosyl)-5-amino-4-imidazolecarboxylate (R07405, EC 5.4.99.18). Catalysed by 5-(carboxyamino)imidazole ribonucleotide mutase: purE1 (EZMO1_0030), purE2 (EZMO1_0276).
Step 8: 1-(5-Phospho-D-ribosyl)-5-amino-4-imidazolecarboxylate <=> 1-(5'-Phosphoribosyl)-5-amino-4-(N-succinocarboxamide)-imidazole. ATP + 1-(5-Phospho-D-ribosyl)-5-amino-4-imidazolecarboxylate + L-Aspartate <=> ADP + Orthophosphate + 1-(5'-Phosphoribosyl)-5-amino-4-(N-succinocarboxamide)-imidazole (R04591, EC 6.3.2.6). Catalysed by phosphoribosylaminoimidazole-succinocarboxamide synthase: pur7 (EZMO1_3054).
Step 9: 1-(5'-Phosphoribosyl)-5-amino-4-(N-succinocarboxamide)-imidazole <=> 1-(5'-Phosphoribosyl)-5-amino-4-imidazolecarboxamide. 1-(5'-Phosphoribosyl)-5-amino-4-(N-succinocarboxamide)-imidazole <=> Fumarate + 1-(5'-Phosphoribosyl)-5-amino-4-imidazolecarboxamide (R04559, EC 4.3.2.2). Catalysed by adenylosuccinate lyase: purB (EZMO1_2394).
Step 10: 1-(5'-Phosphoribosyl)-5-amino-4-imidazolecarboxamide <=> 1-(5'-Phosphoribosyl)-5-formamido-4-imidazolecarboxamide. 10-Formyltetrahydrofolate + 1-(5'-Phosphoribosyl)-5-amino-4-imidazolecarboxamide <=> Tetrahydrofolate + 1-(5'-Phosphoribosyl)-5-formamido-4-imidazolecarboxamide (R04560, EC 2.1.2.3). Catalysed by phosphoribosylaminoimidazolecarboxamide formyltransferase / IMP cyclohydrolase: purH (EZMO1_3926).
Step 11: 1-(5'-Phosphoribosyl)-5-formamido-4-imidazolecarboxamide <=> IMP. IMP + H2O <=> 1-(5'-Phosphoribosyl)-5-formamido-4-imidazolecarboxamide (R01127, EC 3.5.4.10). Catalysed by phosphoribosylaminoimidazolecarboxamide formyltransferase / IMP cyclohydrolase: purH.

[Citrate cycle (TCA cycle, Krebs cycle) (module M00009, complete in this genome)]
Step 1: Acetyl-CoA + Oxaloacetate <=> Citrate. Citrate + CoA <=> Acetyl-CoA + H2O + Oxaloacetate (R00351, EC 2.3.3.1, 2.3.3.5). Catalysed by citrate synthase: cisY (EZMO1_1648); 2-methylcitrate synthase: prpC (EZMO1_2384).
Step 2: Citrate <=> Isocitrate. Citrate <=> cis-Aconitate + H2O (R01325, EC 4.2.1.3). Catalysed by aconitate hydratase 2 / 2-methylisocitrate dehydratase: acnB (EZMO1_2763). Then: Isocitrate <=> cis-Aconitate + H2O (R01900, EC 4.2.1.3). Catalysed by aconitate hydratase 2 / 2-methylisocitrate dehydratase: acnB. Alternatively: Citrate <=> Isocitrate (R01324, EC 4.2.1.3). Catalysed by aconitate hydratase 2 / 2-methylisocitrate dehydratase: acnB.
Step 3: Isocitrate <=> 2-Oxoglutarate. Isocitrate + NADP+ <=> Oxalosuccinate + NADPH + H+ (R01899, EC 1.1.1.42). Catalysed by isocitrate dehydrogenase: idh1 (EZMO1_2397), idh2 (EZMO1_3417). Then: Oxalosuccinate <=> 2-Oxoglutarate + CO2 (R00268, EC 1.1.1.42). Catalysed by isocitrate dehydrogenase: idh1, idh2. Alternatively: Isocitrate + NADP+ <=> 2-Oxoglutarate + CO2 + NADPH + H+ (R00267, EC 1.1.1.42). Catalysed by isocitrate dehydrogenase: idh1, idh2.
Step 4: 2-Oxoglutarate + Enzyme N6-(lipoyl)lysine => [Dihydrolipoyllysine-residue succinyltransferase] S-succinyldihydrolipoyllysine. 2-Oxoglutarate + Thiamin diphosphate <=> 3-Carboxy-1-hydroxypropyl-ThPP + CO2 (R00621, EC 1.2.4.2). Catalysed by 2-oxoglutarate dehydrogenase E1 component: ogd (EZMO1_1653). Then: 3-Carboxy-1-hydroxypropyl-ThPP + Enzyme N6-(lipoyl)lysine <=> [Dihydrolipoyllysine-residue succinyltransferase] S-succinyldihydrolipoyllysine + Thiamin diphosphate (R03316, EC 1.2.4.2). Catalysed by 2-oxoglutarate dehydrogenase E1 component: ogd. Alternatively: 2-Oxoglutarate + Enzyme N6-(lipoyl)lysine <=> [Dihydrolipoyllysine-residue succinyltransferase] S-succinyldihydrolipoyllysine + CO2 (R01700, EC 1.2.4.2). Catalysed by 2-oxoglutarate dehydrogenase E1 component: ogd.
Step 5: [Dihydrolipoyllysine-residue succinyltransferase] S-succinyldihydrolipoyllysine => Succinyl-CoA + Enzyme N6-(dihydrolipoyl)lysine. Succinyl-CoA + Enzyme N6-(dihydrolipoyl)lysine <=> CoA + [Dihydrolipoyllysine-residue succinyltransferase] S-succinyldihydrolipoyllysine (R02570, EC 2.3.1.61). Catalysed by 2-oxoglutarate dehydrogenase E2 component (dihydrolipoamide succinyltransferase): dlsT (EZMO1_1654).
Step 6: Enzyme N6-(dihydrolipoyl)lysine <=> Enzyme N6-(lipoyl)lysine. Enzyme N6-(dihydrolipoyl)lysine + NAD+ <=> Enzyme N6-(lipoyl)lysine + NADH + H+ (R07618, EC 1.8.1.4). Catalysed by dihydrolipoyl dehydrogenase: dld (EZMO1_1655).
Step 7: Succinyl-CoA <=> Succinate. ATP + Succinate + CoA <=> ADP + Orthophosphate + Succinyl-CoA (R00405, EC 6.2.1.5). Catalysed by succinyl-CoA synthetase alpha subunit: sucD (EZMO1_1657); succinyl-CoA synthetase beta subunit: sucC (EZMO1_1656).
Step 8: Succinate <=> Fumarate. Quinone + Succinate <=> Hydroquinone + Fumarate (R02164, EC 1.3.5.1). Catalysed by succinate dehydrogenase flavoprotein subunit: sdhA (EZMO1_1651); succinate dehydrogenase iron-sulfur subunit: sdhB (EZMO1_1652); succinate dehydrogenase cytochrome b subunit: sdhC (EZMO1_1649); succinate dehydrogenase membrane anchor subunit: sdhD (EZMO1_1650); succinate dehydrogenase flavoprotein subunit: frdA (EZMO1_3901); succinate dehydrogenase iron-sulfur subunit: frdB (EZMO1_3900); succinate dehydrogenase subunit C: frdC (EZMO1_3899); succinate dehydrogenase subunit D: frdD (EZMO1_3898).
Step 9: Fumarate <=> (S)-Malate. (S)-Malate <=> Fumarate + H2O (R01082, EC 4.2.1.2). Catalysed by fumarate hydratase, class I: fumA (EZMO1_1731); fumarate hydratase, class II: fumC (EZMO1_4426).
Step 10: (S)-Malate <=> Oxaloacetate. (S)-Malate + NAD+ <=> Oxaloacetate + NADH + H+ (R00342, EC 1.1.1.37). Catalysed by malate dehydrogenase: mdh (EZMO1_4490).

[Valine/isoleucine biosynthesis, pyruvate => valine / 2-oxobutanoate => isoleucine (module M00019, complete in this genome)]
Step 1: Pyruvate <=> (S)-2-Acetolactate. (S)-2-Acetolactate + CO2 <=> 2 Pyruvate (R00226, EC 2.2.1.6). Catalysed by acetolactate synthase I/II/III large subunit: ilvI (EZMO1_0562), ilvB1 (EZMO1_1109), ilvB2 (EZMO1_2347); acetolactate synthase I/III small subunit: ilvH (EZMO1_0563); acetolactate synthase II small subunit: ilvM (EZMO1_1108).
Step 2: (S)-2-Acetolactate <=> 3-Hydroxy-3-methyl-2-oxobutanoic acid (R05071, EC 1.1.1.86). Catalysed by ketol-acid reductoisomerase: ilvC (EZMO1_0565).
Step 3: 3-Hydroxy-3-methyl-2-oxobutanoic acid => (R)-2,3-Dihydroxy-3-methylbutanoate. (R)-2,3-Dihydroxy-3-methylbutanoate + NADP+ <=> 3-Hydroxy-3-methyl-2-oxobutanoic acid + NADPH + H+ (R04440, EC 1.1.1.86). Catalysed by ketol-acid reductoisomerase: ilvC.
Alternative to steps 2-3: (S)-2-Acetolactate => (R)-2,3-Dihydroxy-3-methylbutanoate. (R)-2,3-Dihydroxy-3-methylbutanoate + NADP+ <=> (S)-2-Acetolactate + NADPH + H+ (R04439, EC 1.1.1.86). Catalysed by ketol-acid reductoisomerase: ilvC.
Step 4: (R)-2,3-Dihydroxy-3-methylbutanoate <=> 3-Methyl-2-oxobutanoic acid. (R)-2,3-Dihydroxy-3-methylbutanoate <=> 3-Methyl-2-oxobutanoic acid + H2O (R04441, EC 4.2.1.9). Catalysed by dihydroxy-acid dehydratase: ilvD (EZMO1_0940).
Step 5: 3-Methyl-2-oxobutanoic acid <=> L-Valine. L-Valine + 2-Oxoglutarate <=> 3-Methyl-2-oxobutanoic acid + L-Glutamate (R01214, EC 2.6.1.42). Catalysed by branched-chain amino acid aminotransferase: ilvE (EZMO1_0470).
Step 6: New starting compound: 2-Oxobutanoate <=> (S)-2-Aceto-2-hydroxybutanoate. Pyruvate + 2-Oxobutanoate <=> (S)-2-Aceto-2-hydroxybutanoate + CO2 (R08648, EC 2.2.1.6). Catalysed by acetolactate synthase I/II/III large subunit: ilvI, ilvB1, ilvB2; acetolactate synthase I/III small subunit: ilvH; acetolactate synthase II small subunit: ilvM.
Step 7: (S)-2-Aceto-2-hydroxybutanoate <=> (R)-3-Hydroxy-3-methyl-2-oxopentanoate (R05069, EC 1.1.1.86). Catalysed by ketol-acid reductoisomerase: ilvC.
Step 8: (R)-3-Hydroxy-3-methyl-2-oxopentanoate => (R)-2,3-Dihydroxy-3-methylpentanoate. (R)-2,3-Dihydroxy-3-methylpentanoate + NADP+ <=> (R)-3-Hydroxy-3-methyl-2-oxopentanoate + NADPH + H+ (R05068, EC 1.1.1.86). Catalysed by ketol-acid reductoisomerase: ilvC.
Step 9: (R)-2,3-Dihydroxy-3-methylpentanoate <=> (S)-3-Methyl-2-oxopentanoic acid. (R)-2,3-Dihydroxy-3-methylpentanoate <=> (S)-3-Methyl-2-oxopentanoic acid + H2O (R05070, EC 4.2.1.9). Catalysed by dihydroxy-acid dehydratase: ilvD.
Step 10: (S)-3-Methyl-2-oxopentanoic acid <=> L-Isoleucine. L-Isoleucine + 2-Oxoglutarate <=> (S)-3-Methyl-2-oxopentanoic acid + L-Glutamate (R02199, EC 2.6.1.42). Catalysed by branched-chain amino acid aminotransferase: ilvE.

[Heme biosynthesis, plants and bacteria, glutamate => heme (module M00121, complete in this genome)]
Step 1: L-Glutamate <=> L-Glutamyl-tRNA(Glu). tRNA(Glu) + L-Glutamate + ATP <=> L-Glutamyl-tRNA(Glu) + Diphosphate + AMP (R05578, EC 6.1.1.17). Catalysed by glutamyl-tRNA synthetase: earS (EZMO1_3663).
Step 2: L-Glutamyl-tRNA(Glu) <=> (S)-4-Amino-5-oxopentanoate. L-Glutamyl-tRNA(Glu) + NADPH + H+ <=> (S)-4-Amino-5-oxopentanoate + tRNA(Glu) + NADP+ (R04109, EC 1.2.1.70). Catalysed by glutamyl-tRNA reductase: hemA (EZMO1_3836).
Step 3: (S)-4-Amino-5-oxopentanoate <=> 5-Aminolevulinate. 5-Aminolevulinate <=> (S)-4-Amino-5-oxopentanoate (R02272, EC 5.4.3.8). Catalysed by glutamate-1-semialdehyde 2,1-aminomutase: hemL (EZMO1_4412).
Step 4: 5-Aminolevulinate <=> Porphobilinogen. 2 5-Aminolevulinate <=> Porphobilinogen + 2 H2O (R00036, EC 4.2.1.24). Catalysed by porphobilinogen synthase: hemB (EZMO1_4744).
Step 5: Porphobilinogen <=> Hydroxymethylbilane. 4 Porphobilinogen + H2O <=> Hydroxymethylbilane + 4 Ammonia (R00084, EC 2.5.1.61). Catalysed by hydroxymethylbilane synthase: hemC (EZMO1_0431).
Step 6: Hydroxymethylbilane <=> Uroporphyrinogen III. Hydroxymethylbilane <=> Uroporphyrinogen III + H2O (R03165, EC 4.2.1.75). Catalysed by uroporphyrinogen-III synthase: hemD (EZMO1_0430).
Step 7: Uroporphyrinogen III <=> Coproporphyrinogen III. Uroporphyrinogen III <=> Coproporphyrinogen III + 4 CO2 (R03197, EC 4.1.1.37). Catalysed by uroporphyrinogen decarboxylase: hemE (EZMO1_3928).
Step 8: Coproporphyrinogen III <=> Protoporphyrinogen IX. Coproporphyrinogen III + Oxygen <=> Protoporphyrinogen IX + 2 CO2 + 2 H2O (R03220, EC 1.3.3.3). Catalysed by coproporphyrinogen III oxidase: hem6 (EZMO1_0032). Alternatively: Coproporphyrinogen III + 2 S-Adenosyl-L-methionine <=> Protoporphyrinogen IX + 2 CO2 + 2 L-Methionine + 2 5'-Deoxyadenosine (R06895, EC 1.3.98.3). Catalysed by oxygen-independent coproporphyrinogen III oxidase: hemN2 (EZMO1_3312).
Step 9: Protoporphyrinogen IX <=> Protoporphyrin. Protoporphyrinogen IX + 3 Quinone <=> Protoporphyrin + 3 Hydroquinone (R09489, EC 1.3.5.3). Catalysed by menaquinone-dependent protoporphyrinogen oxidase: hemG (EZMO1_3265).
Step 10: Protoporphyrin <=> Heme. Protoporphyrin + Fe2+ <=> Heme + 2 H+ (R00310, EC 4.98.1.1). Catalysed by protoporphyrin/coproporphyrin ferrochelatase: hemH (EZMO1_3850).

[Glycolysis (Embden-Meyerhof pathway), glucose => pyruvate (module M00001, complete in this genome)]
Step 1: alpha-D-Glucose <=> alpha-D-Glucose 6-phosphate. ATP + alpha-D-Glucose <=> ADP + alpha-D-Glucose 6-phosphate (R01786, EC 2.7.1.2). Catalysed by glucokinase: glk (EZMO1_0818).
Step 2: alpha-D-Glucose 6-phosphate <=> D-Fructose 6-phosphate (R13199, EC 5.3.1.9). Catalysed by glucose-6-phosphate isomerase: gpi (EZMO1_4675).
Step 3: D-Fructose 6-phosphate <=> D-Fructose 1,6-bisphosphate. ATP + D-Fructose 6-phosphate <=> ADP + D-Fructose 1,6-bisphosphate (R00756, EC 2.7.1.11). Catalysed by 6-phosphofructokinase 1: pfkA2 (EZMO1_3623); ATP-dependent phosphofructokinase / diphosphate-dependent phosphofructokinase: pfkA1 (EZMO1_0909).
Step 4: D-Fructose 1,6-bisphosphate <=> Glycerone phosphate + D-Glyceraldehyde 3-phosphate (R01068, EC 4.1.2.13). Catalysed by fructose-bisphosphate aldolase, class I: fba3 (EZMO1_4404); fructose-bisphosphate aldolase, class II: fba1 (EZMO1_3638), fba2 (EZMO1_3639).
Step 5: Glycerone phosphate <=> D-Glyceraldehyde 3-phosphate. D-Glyceraldehyde 3-phosphate <=> Glycerone phosphate (R01015, EC 5.3.1.1). Catalysed by triosephosphate isomerase (TIM): tpi (EZMO1_4278).
Step 6: D-Glyceraldehyde 3-phosphate <=> 3-Phospho-D-glyceroyl phosphate. D-Glyceraldehyde 3-phosphate + Orthophosphate + NAD+ <=> 3-Phospho-D-glyceroyl phosphate + NADH + H+ (R01061, EC 1.2.1.12). Catalysed by glyceraldehyde 3-phosphate dehydrogenase (phosphorylating): g3p2 (EZMO1_2412), g3p3 (EZMO1_3625).
Step 7: 3-Phospho-D-glyceroyl phosphate <=> 3-Phospho-D-glycerate. ATP + 3-Phospho-D-glycerate <=> ADP + 3-Phospho-D-glyceroyl phosphate (R01512, EC 2.7.2.3). Catalysed by phosphoglycerate kinase: pgk (EZMO1_0368).
Step 8: 3-Phospho-D-glycerate <=> 2-Phospho-D-glycerate. 2-Phospho-D-glycerate <=> 3-Phospho-D-glycerate (R01518, EC 5.4.2.12). Catalysed by 2,3-bisphosphoglycerate-independent phosphoglycerate mutase: gpmI (EZMO1_0784).
Step 9: 2-Phospho-D-glycerate <=> Phosphoenolpyruvate. 2-Phospho-D-glycerate <=> Phosphoenolpyruvate + H2O (R00658, EC 4.2.1.11). Catalysed by enolase 1/2/3: eno1 (EZMO1_2046), eno2 (EZMO1_3491).
Step 10: Phosphoenolpyruvate <=> Pyruvate. ATP + Pyruvate <=> ADP + Phosphoenolpyruvate (R00200, EC 2.7.1.40). Catalysed by pyruvate kinase: pyk (EZMO1_2694), pk1 (EZMO1_3624), pk2 (EZMO1_4264).

[Lysine biosynthesis, succinyl-DAP pathway, aspartate => lysine (module M00016, complete in this genome)]
Step 1: L-Aspartate <=> 4-Phospho-L-aspartate. ATP + L-Aspartate <=> ADP + 4-Phospho-L-aspartate (R00480, EC 2.7.2.4). Catalysed by aspartate kinase: lysC (EZMO1_1974).
Step 2: 4-Phospho-L-aspartate <=> L-Aspartate 4-semialdehyde. L-Aspartate 4-semialdehyde + Orthophosphate + NADP+ <=> 4-Phospho-L-aspartate + NADPH + H+ (R02291, EC 1.2.1.11). Catalysed by aspartate-semialdehyde dehydrogenase: asd1 (EZMO1_2805), asd2 (EZMO1_2813).
Step 3: L-Aspartate 4-semialdehyde <=> (2S,4S)-4-Hydroxy-2,3,4,5-tetrahydrodipicolinate. L-Aspartate 4-semialdehyde + Pyruvate <=> (2S,4S)-4-Hydroxy-2,3,4,5-tetrahydrodipicolinate + H2O (R10147, EC 4.3.3.7). Catalysed by 4-hydroxy-tetrahydrodipicolinate synthase: dapA (EZMO1_3056).
Step 4: (2S,4S)-4-Hydroxy-2,3,4,5-tetrahydrodipicolinate <=> 2,3,4,5-Tetrahydrodipicolinate. 2,3,4,5-Tetrahydrodipicolinate + NAD+ + H2O <=> (2S,4S)-4-Hydroxy-2,3,4,5-tetrahydrodipicolinate + NADH + H+ (R04198, EC 1.17.1.8). Catalysed by 4-hydroxy-tetrahydrodipicolinate reductase: dapB (EZMO1_4293). Alternatively: 2,3,4,5-Tetrahydrodipicolinate + NADP+ + H2O <=> (2S,4S)-4-Hydroxy-2,3,4,5-tetrahydrodipicolinate + NADPH + H+ (R04199, EC 1.17.1.8). Catalysed by 4-hydroxy-tetrahydrodipicolinate reductase: dapB.
Step 5: 2,3,4,5-Tetrahydrodipicolinate <=> N-Succinyl-2-L-amino-6-oxoheptanedioate. Succinyl-CoA + 2,3,4,5-Tetrahydrodipicolinate + H2O <=> CoA + N-Succinyl-2-L-amino-6-oxoheptanedioate (R04365, EC 2.3.1.117). Catalysed by 2,3,4,5-tetrahydropyridine-2,6-dicarboxylate N-succinyltransferase: dapD (EZMO1_1240).
Step 6: N-Succinyl-2-L-amino-6-oxoheptanedioate <=> N-Succinyl-LL-2,6-diaminoheptanedioate. N-Succinyl-LL-2,6-diaminoheptanedioate + 2-Oxoglutarate <=> N-Succinyl-2-L-amino-6-oxoheptanedioate + L-Glutamate (R04475, EC 2.6.1.17). Catalysed by acetylornithine/N-succinyldiaminopimelate aminotransferase: argD (EZMO1_1016).
Step 7: N-Succinyl-LL-2,6-diaminoheptanedioate <=> LL-2,6-Diaminoheptanedioate. N-Succinyl-LL-2,6-diaminoheptanedioate + H2O <=> Succinate + LL-2,6-Diaminoheptanedioate (R02734, EC 3.5.1.18). Catalysed by succinyl-diaminopimelate desuccinylase: dapE (EZMO1_3999).
Step 8: LL-2,6-Diaminoheptanedioate <=> meso-2,6-Diaminoheptanedioate (R02735, EC 5.1.1.7). Catalysed by diaminopimelate epimerase: dapF (EZMO1_4658).
